Purine and Pyrimidine Biosynthesis in an organism or community that the file does not name
Subsystem of cleanWorkspace (franciscozorrilla/Chalmers-iGEM2018), a genome-scale metabolic model of an organism or community that the file does not name. It holds 23 reactions.

1. adenylosuccinate synthase (ADSS), EC 6.3.4.4
   L-Aspartate + GTP + IMP -> N6-(1,2-Dicarboxyethyl)-AMP + GDP + Phosphate  (system)

2. adenylsuccinate lyase (ADSL1r), EC 4.3.2.2
   AMP + Fumarate <-> N6-(1,2-Dicarboxyethyl)-AMP  (system)

3. phosphoribosylaminoimidazole carboxylase (mutase rxn) (AIRC3), EC 5.4.99.18
   5-amino-1-(5-phospho-D-ribosyl)imidazole-4-carboxylate <-> 5-phosphoribosyl-5-carboxyaminoimidazole  (system)

4. aspartate carbamoyltransferase (ASPCT), EC 2.1.3.2
   L-Aspartate + Carbamoyl phosphate -> N-Carbamoyl-L-aspartate + Phosphate  (system)

5. dihydroorotase (DHORTS), EC 3.5.2.3
   (S)-Dihydroorotate + H2O <-> N-Carbamoyl-L-aspartate  (system)

6. CTP synthase (glutamine) (CTPS2), EC 6.3.4.2
   ATP + L-Glutamine + H2O + UTP -> ADP + CTP + L-Glutamate + Phosphate  (system)

7. dihydoorotic acid dehydrogenase (quinone8) (DHORD2)
   (S)-Dihydroorotate + Ubiquinone-8 -> Orotate + Ubiquinol-8  (system)

8. orotate phosphoribosyltransferase (ORPT), EC 2.4.2.10
   Diphosphate + Orotidine 5'-phosphate <-> Orotate + 5-Phospho-alpha-D-ribose 1-diphosphate  (system)

9. glutamine phosphoribosyldiphosphate amidotransferase (GLUPRT), EC 2.4.2.14
   L-Glutamine + H2O + 5-Phospho-alpha-D-ribose 1-diphosphate -> L-Glutamate + Diphosphate + 5-Phospho-beta-D-ribosylamine  (system)

10. phosphoribosylglycinamide synthase (PRAGSr), EC 6.3.4.13
   ADP + N1-(5-Phospho-D-ribosyl)glycinamide + Phosphate <-> ATP + Glycine + 5-Phospho-beta-D-ribosylamine  (system)

11. dihydroorotic acid (menaquinone-8) (DHORD5)
   (S)-Dihydroorotate + Menaquinone 8 -> Menaquinol 8 + Orotate  (system)

12. IMP cyclohydrolase (IMPC), EC 2.1.2.3, 3.5.4.10
   H2O + IMP <-> 5-Formamido-1-(5-phospho-D-ribosyl)imidazole-4-carboxamide  (system)

13. phosphoribosylaminoimidazolecarboxamide formyltransferase (AICART), EC 2.1.2.3
   10-Formyltetrahydrofolate + 5-Amino-1-(5-Phospho-D-ribosyl)imidazole-4-carboxamide <-> 5-Formamido-1-(5-phospho-D-ribosyl)imidazole-4-carboxamide + 5,6,7,8-Tetrahydrofolate  (system)

14. phosphoribosylglycinamide formyltransferase (GARFT), EC 2.1.2.2
   N2-Formyl-N1-(5-phospho-D-ribosyl)glycinamide + 5,6,7,8-Tetrahydrofolate <-> 10-Formyltetrahydrofolate + N1-(5-Phospho-D-ribosyl)glycinamide  (system)

15. GAR transformylase-T (GART), EC 2.1.2, 2.1.2.-
   ATP + Formate + N1-(5-Phospho-D-ribosyl)glycinamide -> ADP + N2-Formyl-N1-(5-phospho-D-ribosyl)glycinamide + Phosphate  (system)

16. phosphoribosylformylglycinamidine synthase (PRFGS), EC 6.3.5.3
   ATP + N2-Formyl-N1-(5-phospho-D-ribosyl)glycinamide + L-Glutamine + H2O -> ADP + 2-(Formamido)-N1-(5-phospho-D-ribosyl)acetamidine + L-Glutamate + Phosphate  (system)

17. phosphoribosylaminoimidazole synthase (PRAIS), EC 6.3.3.1
   ATP + 2-(Formamido)-N1-(5-phospho-D-ribosyl)acetamidine -> ADP + 5-amino-1-(5-phospho-D-ribosyl)imidazole + Phosphate  (system)

18. phosphoribosylaminoimidazole carboxylase (AIRC2), EC 6.3.4.18
   5-amino-1-(5-phospho-D-ribosyl)imidazole + ATP + Bicarbonate -> 5-phosphoribosyl-5-carboxyaminoimidazole + ADP + Phosphate  (system)

19. IMP dehydrogenase (IMPD), EC 1.1.1.205
   H2O + IMP + NAD+ -> NADH + Xanthosine 5'-phosphate  (system)

20. GMP synthase (GMPS2), EC 6.3.5.2
   ATP + L-Glutamine + H2O + Xanthosine 5'-phosphate -> AMP + L-Glutamate + GMP + Diphosphate  (system)

21. phosphoribosylaminoimidazolesuccinocarboxamide synthase (PRASCSi), EC 6.3.2.6
   5-amino-1-(5-phospho-D-ribosyl)imidazole-4-carboxylate + L-Aspartate + ATP -> (S)-2-[5-Amino-1-(5-phospho-D-ribosyl)imidazole-4-carboxamido]succinate + ADP + Phosphate  (system)

22. adenylosuccinate lyase (ADSL2r), EC 4.3.2.2
   (S)-2-[5-Amino-1-(5-phospho-D-ribosyl)imidazole-4-carboxamido]succinate <-> 5-Amino-1-(5-Phospho-D-ribosyl)imidazole-4-carboxamide + Fumarate  (system)

23. orotidine-5'-phosphate decarboxylase (OMPDC), EC 4.1.1.23
   Orotidine 5'-phosphate -> CO2 + UMP  (system)